One subsystem of AGORA2 Salmonella enterica subsp enterica serovar Montevideo str 29N, a genome-scale metabolic model of Salmonella enterica subsp enterica serovar Montevideo str 29N, version 2.01: 3 reactions and 3 genes.

1. 2-Isopentenyl-diphosphate:ATP delta2-isopentenyltransferase
   ATP + Dimethylallyl diphosphate + H+ <-> Isopentenyladenosine-5-triphosphate + Diphosphate  (cytosol)
   Genes: WP_000764712.1 or SEEM29N_RS37805

2. O-Acetyl-L-serine acetate-lyase (adding N6-substituted adenine)
   O-Acetyl-L-serine + trans-Zeatin <-> Acetate + H+ + Lupinate  (cytosol)
   Genes: WP_001109234.1

3. 2-Isopentenyl-diphosphate:ADP delta2-isopentenyltransferase
   ADP + Dimethylallyl diphosphate + H+ <-> Isopnetenyladenosine-5-diphosphate + Diphosphate  (cytosol)
   Genes: WP_000764712.1 or SEEM29N_RS37805

Genes: WP_000764712.1, SEEM29N_RS37805, WP_001109234.1

Subsystem: Zeatin biosynthesis